Transport, Inner Membrane in Escherichia coli str. K-12 substr. MG1655 (part 2 of 3)
Subsystem of Orth2011_E.coli_MetabolicNetwork (yashjonjale/iGEM-IITB), a genome-scale metabolic model of Escherichia coli str. K-12 substr. MG1655. It holds 332 reactions and 248 genes.

117. sn-glycerol-3-phosphoethanolamine transport via ABC system (periplasm) (G3PEabcpp)
   ATP [cytoplasm] + H2O [cytoplasm] + sn-Glycero-3-phosphoethanolamine [periplasm] -> ADP [cytoplasm] + sn-Glycero-3-phosphoethanolamine [cytoplasm] + H+ [cytoplasm] + Phosphate [cytoplasm]
   Genes: ugpA [b3452] and ugpB [b3453] and ugpC [b3450] and ugpE [b3451]

118. sn-glycerol-3-phosphoglycerol transport via ABC system (periplasm) (G3PGabcpp)
   ATP [cytoplasm] + H2O [cytoplasm] + Glycerophosphoglycerol [periplasm] -> ADP [cytoplasm] + Glycerophosphoglycerol [cytoplasm] + H+ [cytoplasm] + Phosphate [cytoplasm]
   Genes: ugpA [b3452] and ugpB [b3453] and ugpC [b3450] and ugpE [b3451]

119. sn-glycerol-3-phosphoethanolamine transport via ABC system (periplasm) (G3PIabcpp)
   ATP [cytoplasm] + H2O [cytoplasm] + sn-Glycero-3-phospho-1-inositol [periplasm] -> ADP [cytoplasm] + sn-Glycero-3-phospho-1-inositol [cytoplasm] + H+ [cytoplasm] + Phosphate [cytoplasm]
   Genes: ugpA [b3452] and ugpB [b3453] and ugpC [b3450] and ugpE [b3451]

120. sn-glycerol-3-phosphoserine transport via ABC system (periplasm) (G3PSabcpp)
   ATP [cytoplasm] + H2O [cytoplasm] + Glycerophosphoserine [periplasm] -> ADP [cytoplasm] + Glycerophosphoserine [cytoplasm] + H+ [cytoplasm] + Phosphate [cytoplasm]
   Genes: ugpA [b3452] and ugpB [b3453] and ugpC [b3450] and ugpE [b3451]

121. Glucose-6-phosphate transport via phosphate antiport (periplasm) (G6Pt6_2pp)
   2 Phosphate [cytoplasm] + D-Glucose 6-phosphate [periplasm] -> D-Glucose 6-phosphate [cytoplasm] + 2 Phosphate [periplasm]
   Genes: uhpT [b3666]

122. L-galactonate transport via proton symport (periplasm) (GALCTNLt2pp)
   L-Galactonate [periplasm] + H+ [periplasm] -> L-Galactonate [cytoplasm] + H+ [cytoplasm]
   Genes: lgoT [b4356]

123. D-galactonate transport via proton symport (periplasm) (GALCTNt2pp)
   D-Galactonate [periplasm] + H+ [periplasm] -> D-Galactonate [cytoplasm] + H+ [cytoplasm]
   Genes: dgoT [b3691]

124. D-galactarte transport via proton symport, reversible (periplasm) (GALCTt2rpp)
   D-Galactarate [periplasm] + H+ [periplasm] <-> D-Galactarate [cytoplasm] + H+ [cytoplasm]
   Genes: gudP [b2789] or garP [b3127]

125. Galactitol transport via PEP:Pyr PTS (periplasm) (GALTptspp)
   Phosphoenolpyruvate [cytoplasm] + Galactitol [periplasm] -> Galactitol 1-phosphate [cytoplasm] + Pyruvate [cytoplasm]
   Genes: gatA [b2094] and gatB [b2093] and gatC [b2092] and ptsH [b2415] and ptsI [b2416]

126. D-galacturonate transport via proton symport, reversible (periplasm) (GALURt2rpp)
   D-Galacturonate [periplasm] + H+ [periplasm] <-> D-Galacturonate [cytoplasm] + H+ [cytoplasm]
   Genes: exuT [b3093]

127. D-galactose transport via ABC system (periplasm) (GALabcpp), EC 3.6.3.17
   ATP [cytoplasm] + H2O [cytoplasm] + D-Galactose [periplasm] -> ADP [cytoplasm] + D-Galactose [cytoplasm] + H+ [cytoplasm] + Phosphate [cytoplasm]
   Genes: (mglA [b2149] and mglB [b2150] and mglC [b2148]) or (yjfF [b4231] and ytfQ [b4227] and ytfR [b4485] and ytfT [b4230])

128. D-galactose transport in via proton symport (periplasm) (GALt2pp)
   D-Galactose [periplasm] + H+ [periplasm] -> D-Galactose [cytoplasm] + H+ [cytoplasm]
   Genes: galP [b2943]

129. D-Glucosamine 6-phosphate transport via phosphate antiport (periplasm) (GAM6Pt6_2pp)
   2 Phosphate [cytoplasm] + D-Glucosamine 6-phosphate [periplasm] -> D-Glucosamine 6-phosphate [cytoplasm] + 2 Phosphate [periplasm]
   Genes: uhpT [b3666]

130. D-glucosamine transport via PEP:Pyr PTS (periplasm) (GAMptspp)
   Phosphoenolpyruvate [cytoplasm] + D-Glucosamine [periplasm] -> D-Glucosamine 6-phosphate [cytoplasm] + Pyruvate [cytoplasm]
   Genes: manX [b1817] and manY [b1818] and manZ [b1819] and ptsH [b2415] and ptsI [b2416]

131. D-gluconate transport via proton symport, reversible (periplasm) (GLCNt2rpp)
   D-Gluconate [periplasm] + H+ [periplasm] <-> D-Gluconate [cytoplasm] + H+ [cytoplasm]
   Genes: gntP [b4321] or gntU [b4476] or gntT [b3415] or idnT [b4265]

132. D-glucarate transport via proton symport, reversible (periplasm) (GLCRt2rpp)
   D-Glucarate [periplasm] + H+ [periplasm] <-> D-Glucarate [cytoplasm] + H+ [cytoplasm]
   Genes: garP [b3127] or gudP [b2789]

133. D-glucuronate transport via proton symport, reversible (periplasm) (GLCURt2rpp)
   D-Glucuronate [periplasm] + H+ [periplasm] <-> D-Glucuronate [cytoplasm] + H+ [cytoplasm]
   Genes: kdgT [b3909] or exuT [b3093]

134. D-glucose transport via ABC system (periplasm) (GLCabcpp), EC 3.6.3.17
   ATP [cytoplasm] + H2O [cytoplasm] + D-Glucose [periplasm] -> ADP [cytoplasm] + D-Glucose [cytoplasm] + H+ [cytoplasm] + Phosphate [cytoplasm]
   Genes: mglA [b2149] and mglB [b2150] and mglC [b2148]

135. D-glucose transport via PEP:Pyr PTS (periplasm) (GLCptspp)
   Phosphoenolpyruvate [cytoplasm] + D-Glucose [periplasm] -> D-Glucose 6-phosphate [cytoplasm] + Pyruvate [cytoplasm]
   Genes: (crr [b2417] and malX [b1621] and ptsH [b2415] and ptsI [b2416]) or (crr [b2417] and ptsG [b1101] and ptsH [b2415] and ptsI [b2416]) or (manX [b1817] and manY [b1818] and manZ [b1819] and ptsH [b2415] and ptsI [b2416])

136. D-glucose transport in via proton symport (periplasm) (GLCt2pp)
   D-Glucose [periplasm] + H+ [periplasm] -> D-Glucose [cytoplasm] + H+ [cytoplasm]
   Genes: galP [b2943]

137. L-glutamine transport via ABC system (periplasm) (GLNabcpp), EC 3.6.3.21
   ATP [cytoplasm] + H2O [cytoplasm] + L-Glutamine [periplasm] -> ADP [cytoplasm] + L-Glutamine [cytoplasm] + H+ [cytoplasm] + Phosphate [cytoplasm]
   Genes: glnH [b0811] and glnP [b0810] and glnQ [b0809]

138. L-glutamate transport via ABC system (periplasm) (GLUabcpp), EC 3.6.3.21
   ATP [cytoplasm] + H2O [cytoplasm] + L-Glutamate [periplasm] -> ADP [cytoplasm] + L-Glutamate [cytoplasm] + H+ [cytoplasm] + Phosphate [cytoplasm]
   Genes: gltI [b0655] and gltJ [b0654] and gltK [b0653] and gltL [b0652]

139. 4-aminobutyrate/glutamate antiport (periplasm) (GLUABUTt7pp)
   4-Aminobutanoate [cytoplasm] + L-Glutamate [periplasm] <-> L-Glutamate [cytoplasm] + 4-Aminobutanoate [periplasm]
   Genes: gadC [b1492]

140. 4-aminobutyrate transport in via proton symport (periplasm) (ABUTt2pp)
   4-Aminobutanoate [periplasm] + H+ [periplasm] -> 4-Aminobutanoate [cytoplasm] + H+ [cytoplasm]
   Genes: gabP [b2663]

141. L-glutamate transport via proton symport, reversible (periplasm) (GLUt2rpp)
   L-Glutamate [periplasm] + H+ [periplasm] <-> L-Glutamate [cytoplasm] + H+ [cytoplasm]
   Genes: gltP [b4077]

142. Na+/glutamate symport (periplasm) (GLUt4pp)
   L-Glutamate [periplasm] + Sodium [periplasm] -> L-Glutamate [cytoplasm] + Sodium [cytoplasm]
   Genes: gltS [b3653]

143. Glyceraldehyde facilitated diffusion (periplasm) (GLYALDtpp)
   D-Glyceraldehyde [periplasm] <-> D-Glyceraldehyde [cytoplasm]
   Genes: glpF [b3927]

144. Glycine betaine transport via ABC system (periplasm) (GLYBabcpp)
   ATP [cytoplasm] + H2O [cytoplasm] + Glycine betaine [periplasm] -> ADP [cytoplasm] + Glycine betaine [cytoplasm] + H+ [cytoplasm] + Phosphate [cytoplasm]
   Genes: yehW [b2128] and yehX [b2129] and yehY [b2130] and osmF [b2131]

145. Glycine betaine transport via proton symport (periplasm) (GLYBt2pp)
   Glycine betaine [periplasm] + H+ [periplasm] -> Glycine betaine [cytoplasm] + H+ [cytoplasm]
   Genes: yeaV [b1801] or proP [b4111]

146. sn-Glycerol 2-phosphate transport via ABC system (periplasm) (GLYC2Pabcpp)
   ATP [cytoplasm] + H2O [cytoplasm] + Glycerol 2-phosphate [periplasm] -> ADP [cytoplasm] + Glycerol 2-phosphate [cytoplasm] + H+ [cytoplasm] + Phosphate [cytoplasm]
   Genes: ugpA [b3452] and ugpB [b3453] and ugpC [b3450] and ugpE [b3451]

147. sn-Glycerol 3-phosphate transport via ABC system (periplasm) (GLYC3Pabcpp), EC 3.6.3.20
   ATP [cytoplasm] + H2O [cytoplasm] + Glycerol 3-phosphate [periplasm] -> ADP [cytoplasm] + Glycerol 3-phosphate [cytoplasm] + H+ [cytoplasm] + Phosphate [cytoplasm]
   Genes: ugpA [b3452] and ugpB [b3453] and ugpC [b3450] and ugpE [b3451]

148. Glycerol-3-phosphate : phosphate antiporter (periplasm) (GLYC3Pt6pp)
   Phosphate [cytoplasm] + Glycerol 3-phosphate [periplasm] -> Glycerol 3-phosphate [cytoplasm] + Phosphate [periplasm]
   Genes: glpT [b2240]

149. D-glycerate transport via proton symport, reversible (periplasm) (GLYCAt2rpp)
   (R)-Glycerate [periplasm] + H+ [periplasm] <-> (R)-Glycerate [cytoplasm] + H+ [cytoplasm]
   Genes: gudP [b2789] or garP [b3127]

150. glycolate transport via proton symport, reversible (periplasm) (GLYCLTt2rpp)
   Glycolate [periplasm] + H+ [periplasm] <-> Glycolate [cytoplasm] + H+ [cytoplasm]
   Genes: lldP [b3603] or glcA [b2975]

151. glycolate transport via sodium symport (periplasm) (GLYCLTt4pp)
   Glycolate [periplasm] + Sodium [periplasm] -> Glycolate [cytoplasm] + Sodium [cytoplasm]
   Genes: actP [b4067]

152. glycerol transport via channel (periplasm) (GLYCtpp)
   Glycerol [cytoplasm] <-> Glycerol [periplasm]
   Genes: glpF [b3927] (can also be spontaneous)

153. glycine transport in via proton symport (periplasm) (GLYt2pp)
   Glycine [periplasm] + H+ [periplasm] -> Glycine [cytoplasm] + H+ [cytoplasm]
   Genes: cycA [b4208] or yeaV [b1801]

154. glycine reversible transport via proton symport (periplasm) (GLYt2rpp)
   Glycine [periplasm] + H+ [periplasm] <-> Glycine [cytoplasm] + H+ [cytoplasm]

155. glycine transport in via sodium symport (periplasm) (GLYt4pp)
   Glycine [periplasm] + Sodium [periplasm] -> Glycine [cytoplasm] + Sodium [cytoplasm]
   Genes: yaaJ [b0007]

156. guanosine transport in via proton symport (periplasm) (GSNt2pp)
   Guanosine [periplasm] + H+ [periplasm] -> Guanosine [cytoplasm] + H+ [cytoplasm]
   Genes: nupG [b2964]

157. guanine transport in via proton symport (periplasm) (GUAt2pp)
   Guanine [periplasm] + H+ [periplasm] -> Guanine [cytoplasm] + H+ [cytoplasm]
   Genes: xanP [b3654]

158. Guanine transport via diffusion (periplasm) (GUAtpp)
   Guanine [periplasm] <-> Guanine [cytoplasm]

159. H2O transport via diffusion (periplasm) (H2Otpp)
   H2O [periplasm] <-> H2O [cytoplasm]
   Genes: aqpZ [b0875] (can also be spontaneous)

160. h2s transport (periplasm) (H2St1pp)
   Hydrogen sulfide [cytoplasm] -> Hydrogen sulfide [periplasm]
   Genes: none (spontaneous)

161. hydrogen transport diffusion (periplasm) (H2tpp)
   H2 [periplasm] <-> H2 [cytoplasm]
   Genes: none (spontaneous)

162. 3-hydroxycinnamic acid transport via proton symport, reversible (periplasm) (HCINNMt2rpp)
   3-hydroxycinnamic acid [periplasm] + H+ [periplasm] <-> 3-hydroxycinnamic acid [cytoplasm] + H+ [cytoplasm]
   Genes: mhpT [b0353]

163. hexanoate transport via proton symport, reversible (periplasm) (HEXt2rpp)
   H+ [periplasm] + Hexanoate (n-C6:0) [periplasm] <-> H+ [cytoplasm] + Hexanoate (n-C6:0) [cytoplasm]
   Genes: atoE [b2223]

164. L-histidine transport via ABC system (periplasm) (HISabcpp), EC 3.6.3.21
   ATP [cytoplasm] + H2O [cytoplasm] + L-Histidine [periplasm] -> ADP [cytoplasm] + H+ [cytoplasm] + L-Histidine [cytoplasm] + Phosphate [cytoplasm]
   Genes: hisJ [b2309] and hisM [b2307] and hisP [b2306] and hisQ [b2308]

165. L-histidine reversible transport via proton symport (periplasm) (HISt2rpp)
   H+ [periplasm] + L-Histidine [periplasm] <-> H+ [cytoplasm] + L-Histidine [cytoplasm]
   Genes: aroP [b0112]

166. L-homoserineserine efflux via proton symport (HOMt2pp)
   L-Homoserine [cytoplasm] + H+ [periplasm] -> H+ [cytoplasm] + L-Homoserine [periplasm]
   Genes: rhtA [b0813] or rhtB [b3824]

167. 3-(3-hydroxyphenyl)propionate transport via proton symport, reversible (periplasm) (HPPPNt2rpp)
   3-(3-hydroxy-phenyl)propionate [periplasm] + H+ [periplasm] <-> 3-(3-hydroxy-phenyl)propionate [cytoplasm] + H+ [cytoplasm]
   Genes: mhpT [b0353]

168. Hypoxanthine transport (periplasm) (HYXNtpp)
   Hypoxanthine [periplasm] <-> Hypoxanthine [cytoplasm]

169. L-idonate transport via proton symport, reversible (periplasm) (IDONt2rpp), EC 3.6.3
   H+ [periplasm] + L-Idonate [periplasm] <-> H+ [cytoplasm] + L-Idonate [cytoplasm]
   Genes: idnT [b4265]

170. L-isoleucine transport via ABC system (periplasm) (ILEabcpp)
   ATP [cytoplasm] + H2O [cytoplasm] + L-Isoleucine [periplasm] -> ADP [cytoplasm] + H+ [cytoplasm] + L-Isoleucine [cytoplasm] + Phosphate [cytoplasm]
   Genes: livF [b3454] and livG [b3455] and livH [b3457] and livJ [b3460] and livM [b3456]

171. L-isoleucine reversible transport via proton symport (periplasm) (ILEt2rpp)
   H+ [periplasm] + L-Isoleucine [periplasm] <-> H+ [cytoplasm] + L-Isoleucine [cytoplasm]
   Genes: brnQ [b0401]

172. Na+/myo-inositol symporter (periplasm) (INOSTt4pp)
   myo-Inositol [periplasm] + Sodium [periplasm] -> myo-Inositol [cytoplasm] + Sodium [cytoplasm]
   Genes: yidK [b3679]

173. inosine transport in via proton symport (periplasm) (INSt2pp)
   H+ [periplasm] + Inosine [periplasm] -> H+ [cytoplasm] + Inosine [cytoplasm]
   Genes: nupG [b2964]

174. inosine transport in via proton symport, reversible (periplasm) (INSt2rpp)
   H+ [periplasm] + Inosine [periplasm] <-> H+ [cytoplasm] + Inosine [cytoplasm]
   Genes: xapB [b2406]

175. isethionate transport via ABC system (periplasm) (ISETACabcpp)
   ATP [cytoplasm] + H2O [cytoplasm] + Isethionic acid [periplasm] -> ADP [cytoplasm] + H+ [cytoplasm] + Isethionic acid [cytoplasm] + Phosphate [cytoplasm]
   Genes: (tauA [b0365] and tauB [b0366] and tauC [b0367]) or (ssuA [b0936] and ssuB [b0933] and ssuC [b0934])

176. KDO(2)-lipid IV A transport via ABC system (periplasm) (K2L4Aabcpp)
   ATP [cytoplasm] + H2O [cytoplasm] + KDO(2)-lipid IV(A) [cytoplasm] -> ADP [cytoplasm] + H+ [cytoplasm] + Phosphate [cytoplasm] + KDO(2)-lipid IV(A) [periplasm]
   Genes: msbA [b0914]

177. L-lactate reversible transport via proton symport (periplasm) (L-LACt2rpp)
   H+ [periplasm] + L-Lactate [periplasm] <-> H+ [cytoplasm] + L-Lactate [cytoplasm]
   Genes: lldP [b3603] or glcA [b2975]

178. L-alanyl-D-glutamate transport in via proton symport (periplasm) (LALADGLUtpp)
   L-alanine-D-glutamate [periplasm] + H+ [periplasm] -> L-alanine-D-glutamate [cytoplasm] + H+ [cytoplasm]
   Genes: dtpA [b1634] or dtpB [b3496] or dtpC [b4130] or dtpD [b0709]

179. L-alanyl-L-glutamate transport in via proton symport (periplasm) (LALALGLUtpp)
   L-alanine-L-glutamate [periplasm] + H+ [periplasm] -> L-alanine-L-glutamate [cytoplasm] + H+ [cytoplasm]
   Genes: dtpA [b1634] or dtpB [b3496] or dtpC [b4130] or dtpD [b0709]

180. L-leucine transport via ABC system (periplasm) (LEUabcpp)
   ATP [cytoplasm] + H2O [cytoplasm] + L-Leucine [periplasm] -> ADP [cytoplasm] + H+ [cytoplasm] + L-Leucine [cytoplasm] + Phosphate [cytoplasm]
   Genes: (livF [b3454] and livG [b3455] and livH [b3457] and livJ [b3460] and livM [b3456]) or (livF [b3454] and livG [b3455] and livH [b3457] and livK [b3458] and livM [b3456])

181. L-leucine reversible transport via proton symport (periplasm) (LEUt2rpp)
   H+ [periplasm] + L-Leucine [periplasm] <-> H+ [cytoplasm] + L-Leucine [cytoplasm]
   Genes: brnQ [b0401]

182. Lipoate transport via proton symport (periplasm) (LIPOt2pp)
   H+ [periplasm] + Lipoate [periplasm] -> H+ [cytoplasm] + Lipoate [cytoplasm]

183. L-Lyxose transport via proton symport (periplasm) (LYXt2pp)
   H+ [periplasm] + L-Lyxose [periplasm] -> H+ [cytoplasm] + L-Lyxose [cytoplasm]
   Genes: rhaT [b3907]

184. D-Malate transport via proton symport (2 H) (periplasm) (MALDt2_2pp)
   2 H+ [periplasm] + D-Malate [periplasm] -> 2 H+ [cytoplasm] + D-Malate [cytoplasm]
   Genes: dctA [b3528]

185. maltohexaose transport via ABC system (periplasm) (MALTHXabcpp)
   ATP [cytoplasm] + H2O [cytoplasm] + Maltohexaose [periplasm] -> ADP [cytoplasm] + H+ [cytoplasm] + Maltohexaose [cytoplasm] + Phosphate [cytoplasm]
   Genes: malE [b4034] and malF [b4033] and malG [b4032] and malK [b4035]

186. maltopentaose transport via ABC system (periplasm) (MALTPTabcpp)
   ATP [cytoplasm] + H2O [cytoplasm] + Maltopentaose [periplasm] -> ADP [cytoplasm] + H+ [cytoplasm] + Maltopentaose [cytoplasm] + Phosphate [cytoplasm]
   Genes: malE [b4034] and malF [b4033] and malG [b4032] and malK [b4035]

187. Maltotriose transport via ABC system (periplasm) (MALTTRabcpp), EC 3.6.3
   ATP [cytoplasm] + H2O [cytoplasm] + Maltotriose [periplasm] -> ADP [cytoplasm] + H+ [cytoplasm] + Maltotriose [cytoplasm] + Phosphate [cytoplasm]
   Genes: malE [b4034] and malF [b4033] and malG [b4032] and malK [b4035]

188. maltotetraose transport via ABC system (periplasm) (MALTTTRabcpp), EC 3.6.3
   ATP [cytoplasm] + H2O [cytoplasm] + Maltotetraose [periplasm] -> ADP [cytoplasm] + H+ [cytoplasm] + Maltotetraose [cytoplasm] + Phosphate [cytoplasm]
   Genes: malE [b4034] and malF [b4033] and malG [b4032] and malK [b4035]

189. maltose transport via ABC system (periplasm) (MALTabcpp), EC 3.6.3.19
   ATP [cytoplasm] + H2O [cytoplasm] + Maltose [periplasm] -> ADP [cytoplasm] + H+ [cytoplasm] + Maltose [cytoplasm] + Phosphate [cytoplasm]
   Genes: malE [b4034] and malF [b4033] and malG [b4032] and malK [b4035]

190. maltose transport via PEP:Pyr PTS (periplasm) (MALTptspp)
   Phosphoenolpyruvate [cytoplasm] + Maltose [periplasm] -> Maltose 6'-phosphate [cytoplasm] + Pyruvate [cytoplasm]
   Genes: crr [b2417] and malX [b1621] and ptsH [b2415] and ptsI [b2416]

191. Mannose-6-phosphate transport via phosphate antiport (periplasm) (MAN6Pt6_2pp)
   2 Phosphate [cytoplasm] + D-Mannose 6-phosphate [periplasm] -> D-Mannose 6-phosphate [cytoplasm] + 2 Phosphate [periplasm]
   Genes: uhpT [b3666]

192. 2-O-alpha-mannosyl-D-glycerate transport via PEP:Pyr PTS (periplasm) (MANGLYCptspp)
   Phosphoenolpyruvate [cytoplasm] + 2(alpha-D-Mannosyl)-D-glycerate [periplasm] -> 2(alpha-D-Mannosyl-6-phosphate)-D-glycerate [cytoplasm] + Pyruvate [cytoplasm]
   Genes: mngA [b0731] and ptsH [b2415] and ptsI [b2416]

193. D-mannose transport via PEP:Pyr PTS (periplasm) (MANptspp)
   Phosphoenolpyruvate [cytoplasm] + D-Mannose [periplasm] -> D-Mannose 6-phosphate [cytoplasm] + Pyruvate [cytoplasm]
   Genes: manX [b1817] and manY [b1818] and manZ [b1819] and ptsH [b2415] and ptsI [b2416]

194. Methanol reversible transport via diffusion (periplasm) (MEOHtrpp)
   Methanol [periplasm] <-> Methanol [cytoplasm]
   Genes: none (spontaneous)

195. D-methionine transport via ABC system (periplasm) (METDabcpp)
   ATP [cytoplasm] + H2O [cytoplasm] + D-Methionine [periplasm] -> ADP [cytoplasm] + H+ [cytoplasm] + D-Methionine [cytoplasm] + Phosphate [cytoplasm]
   Genes: metI [b0198] and metN [b0199] and metQ [b0197]

196. L-methionine S-oxide transport via ABC system (periplasm) (METSOX1abcpp)
   ATP [cytoplasm] + H2O [cytoplasm] + L-Methionine Sulfoxide [periplasm] -> ADP [cytoplasm] + H+ [cytoplasm] + L-Methionine Sulfoxide [cytoplasm] + Phosphate [cytoplasm]

197. L-methionine R-oxide transport via ABC system (periplasm) (METSOX2abcpp)
   ATP [cytoplasm] + H2O [cytoplasm] + L-methionine-R-sulfoxide [periplasm] -> ADP [cytoplasm] + H+ [cytoplasm] + L-methionine-R-sulfoxide [cytoplasm] + Phosphate [cytoplasm]

198. L-methionine transport via ABC system (periplasm) (METabcpp)
   ATP [cytoplasm] + H2O [cytoplasm] + L-Methionine [periplasm] -> ADP [cytoplasm] + H+ [cytoplasm] + L-Methionine [cytoplasm] + Phosphate [cytoplasm]
   Genes: metI [b0198] and metN [b0199] and metQ [b0197]

199. S-methylmethionine permease (periplasm) (MMETt2pp)
   H+ [periplasm] + S-Methyl-L-methionine [periplasm] -> H+ [cytoplasm] + S-Methyl-L-methionine [cytoplasm]
   Genes: mmuP [b0260]

200. mannitol transport via PEP:Pyr PTS (periplasm) (MNLptspp)
   Phosphoenolpyruvate [cytoplasm] + D-Mannitol [periplasm] -> D-Mannitol 1-phosphate [cytoplasm] + Pyruvate [cytoplasm]
   Genes: mtlA [b3599] and ptsH [b2415] and ptsI [b2416]

201. manganese (Mn+2) transport in via proton symport (periplasm) (MNt2pp)
   H+ [periplasm] + Mn2+ [periplasm] -> H+ [cytoplasm] + Mn2+ [cytoplasm]
   Genes: mntH [b2392]

202. methanesulfonate transport via ABC system (periplasm) (MSO3abcpp)
   ATP [cytoplasm] + H2O [cytoplasm] + methanesulfonate [periplasm] -> ADP [cytoplasm] + H+ [cytoplasm] + methanesulfonate [cytoplasm] + Phosphate [cytoplasm]
   Genes: ssuA [b0936] and ssuB [b0933] and ssuC [b0934]

203. Nicotinic acid uptake (periplasm) (NACtpp)
   Nicotinate [periplasm] -> Nicotinate [cytoplasm]

204. NMN permease (periplasm) (NMNPtpp)
   NMN [periplasm] -> NMN [cytoplasm]
   Genes: pnuC [b0751]

205. NMN transport via NMN glycohydrolase (periplasm) (NMNt7pp), EC 3.2.2.14
   H2O [cytoplasm] + NMN [periplasm] -> H+ [cytoplasm] + Nicotinamide [cytoplasm] + alpha-D-Ribose 5-phosphate [cytoplasm]

206. Orotate transport via proton symport (2 H) (periplasm) (OROTt2_2pp)
   2 H+ [periplasm] + Orotate [periplasm] -> 2 H+ [cytoplasm] + Orotate [cytoplasm]
   Genes: dctA [b3528]

207. phosphatidate transport via ABC system (n-C12:0, periplasm) (PA120abcpp)
   ATP [cytoplasm] + H2O [cytoplasm] + 1,2-didodecanoyl-sn-glycerol 3-phosphate [cytoplasm] -> ADP [cytoplasm] + H+ [cytoplasm] + Phosphate [cytoplasm] + 1,2-didodecanoyl-sn-glycerol 3-phosphate [periplasm]
   Genes: msbA [b0914]

208. phosphatidate transport via ABC system (n-C14:0, periplasm) (PA140abcpp)
   ATP [cytoplasm] + H2O [cytoplasm] + 1,2-ditetradecanoyl-sn-glycerol 3-phosphate [cytoplasm] -> ADP [cytoplasm] + H+ [cytoplasm] + Phosphate [cytoplasm] + 1,2-ditetradecanoyl-sn-glycerol 3-phosphate [periplasm]
   Genes: msbA [b0914]

209. phosphatidate transport via ABC system (n-C14:1, periplasm) (PA141abcpp)
   ATP [cytoplasm] + H2O [cytoplasm] + 1,2-ditetradec-7-enoyl-sn-glycerol 3-phosphate [cytoplasm] -> ADP [cytoplasm] + H+ [cytoplasm] + Phosphate [cytoplasm] + 1,2-ditetradec-7-enoyl-sn-glycerol 3-phosphate [periplasm]
   Genes: msbA [b0914]

210. phosphatidate transport via ABC system (n-C16:0, periplasm) (PA160abcpp)
   ATP [cytoplasm] + H2O [cytoplasm] + 1,2-dihexadecanoyl-sn-glycerol 3-phosphate [cytoplasm] -> ADP [cytoplasm] + H+ [cytoplasm] + Phosphate [cytoplasm] + 1,2-dihexadecanoyl-sn-glycerol 3-phosphate [periplasm]
   Genes: msbA [b0914]

211. phosphatidate transport via ABC system (n-C16:1, periplasm) (PA161abcpp)
   ATP [cytoplasm] + H2O [cytoplasm] + 1,2-dihexadec-9-enoyl-sn-glycerol 3-phosphate [cytoplasm] -> ADP [cytoplasm] + H+ [cytoplasm] + Phosphate [cytoplasm] + 1,2-dihexadec-9-enoyl-sn-glycerol 3-phosphate [periplasm]
   Genes: msbA [b0914]

212. phosphatidate transport via ABC system (n-C18:0, periplasm) (PA180abcpp)
   ATP [cytoplasm] + H2O [cytoplasm] + 1,2-dioctadecanoyl-sn-glycerol 3-phosphate [cytoplasm] -> ADP [cytoplasm] + H+ [cytoplasm] + Phosphate [cytoplasm] + 1,2-dioctadecanoyl-sn-glycerol 3-phosphate [periplasm]
   Genes: msbA [b0914]

213. phosphatidate transport via ABC system (n-C18:1, periplasm) (PA181abcpp)
   ATP [cytoplasm] + H2O [cytoplasm] + 1,2-dioctadec-11-enoyl-sn-glycerol 3-phosphate [cytoplasm] -> ADP [cytoplasm] + H+ [cytoplasm] + Phosphate [cytoplasm] + 1,2-dioctadec-11-enoyl-sn-glycerol 3-phosphate [periplasm]
   Genes: msbA [b0914]

214. phenylacetaldehyde reversible transport via proton symport (periplasm) (PACALDt2rpp)
   H+ [periplasm] + Phenylacetaldehyde [periplasm] <-> H+ [cytoplasm] + Phenylacetaldehyde [cytoplasm]

215. phosphatidylethanolamine transport via ABC system (n-C12:0, periplasm) (PE120abcpp)
   ATP [cytoplasm] + H2O [cytoplasm] + phosphatidylethanolamine (didodecanoyl, n-C12:0) [cytoplasm] -> ADP [cytoplasm] + H+ [cytoplasm] + Phosphate [cytoplasm] + phosphatidylethanolamine (didodecanoyl, n-C12:0) [periplasm]
   Genes: msbA [b0914]

216. phosphatidylethanolamine transport via ABC system (n-C14:0, periplasm) (PE140abcpp)
   ATP [cytoplasm] + H2O [cytoplasm] + phosphatidylethanolamine (ditetradecanoyl, n-C14:0) [cytoplasm] -> ADP [cytoplasm] + H+ [cytoplasm] + Phosphate [cytoplasm] + phosphatidylethanolamine (ditetradecanoyl, n-C14:0) [periplasm]
   Genes: msbA [b0914]

217. phosphatidylethanolamine transport via ABC system (n-C14:1, periplasm) (PE141abcpp)
   ATP [cytoplasm] + H2O [cytoplasm] + phosphatidylethanolamine (ditetradec-7-enoyl, n-C14:1) [cytoplasm] -> ADP [cytoplasm] + H+ [cytoplasm] + Phosphate [cytoplasm] + phosphatidylethanolamine (ditetradec-7-enoyl, n-C14:1) [periplasm]
   Genes: msbA [b0914]

218. phosphatidylethanolamine transport via ABC system (n-C16:0, periplasm) (PE160abcpp)
   ATP [cytoplasm] + H2O [cytoplasm] + phosphatidylethanolamine (dihexadecanoyl, n-C16:0) [cytoplasm] -> ADP [cytoplasm] + H+ [cytoplasm] + Phosphate [cytoplasm] + phosphatidylethanolamine (dihexadecanoyl, n-C16:0) [periplasm]
   Genes: msbA [b0914]

219. phosphatidylethanolamine transport via ABC system (n-C16:1, periplasm) (PE161abcpp)
   ATP [cytoplasm] + H2O [cytoplasm] + phosphatidylethanolamine (dihexadec-9enoyl, n-C16:1) [cytoplasm] -> ADP [cytoplasm] + H+ [cytoplasm] + Phosphate [cytoplasm] + phosphatidylethanolamine (dihexadec-9enoyl, n-C16:1) [periplasm]
   Genes: msbA [b0914]

220. phosphatidylethanolamine transport via ABC system (n-C18:0, periplasm) (PE180abcpp)
   ATP [cytoplasm] + H2O [cytoplasm] + phosphatidylethanolamine (dioctadecanoyl, n-C18:0) [cytoplasm] -> ADP [cytoplasm] + H+ [cytoplasm] + Phosphate [cytoplasm] + phosphatidylethanolamine (dioctadecanoyl, n-C18:0) [periplasm]
   Genes: msbA [b0914]

221. phosphatidylethanolamine transport via ABC system (n-C18:1, periplasm) (PE181abcpp)
   ATP [cytoplasm] + H2O [cytoplasm] + phosphatidylethanolamine (dioctadec-11-enoyl, n-C18:1) [cytoplasm] -> ADP [cytoplasm] + H+ [cytoplasm] + Phosphate [cytoplasm] + phosphatidylethanolamine (dioctadec-11-enoyl, n-C18:1) [periplasm]
   Genes: msbA [b0914]

222. phosphatidylglycerol transport via ABC system (n-C12:0, periplasm) (PG120abcpp)
   ATP [cytoplasm] + H2O [cytoplasm] + Phosphatidylglycerol (didodecanoyl, n-C12:0) [cytoplasm] -> ADP [cytoplasm] + H+ [cytoplasm] + Phosphate [cytoplasm] + Phosphatidylglycerol (didodecanoyl, n-C12:0) [periplasm]
   Genes: msbA [b0914]